Cholesterol metabolism in Sutterella wadsworthensis 2 1 59BFAA
Subsystem of AGORA2 Sutterella wadsworthensis 2 1 59BFAA, a genome-scale metabolic model of Sutterella wadsworthensis 2 1 59BFAA, version 2.01. It holds 5 reactions and 5 genes.

1. Dimethylallyltranstransferase (DMATT), EC 2.5.1.1
   Dimethylallyl diphosphate + Isopentenyl diphosphate => Geranyl diphosphate + Diphosphate  (cytosol)
   Genes: HMPREF9465_RS08550 and (HMPREF9465_RS08550 or WP_038007344.1) and HMPREF9465_RS08550 and (HMPREF9465_RS08125 or HMPREF9465_RS08550)
   Rhea 22411; KEGG R01658; MetaNetX MNXR97512

2. Geranyltranstransferase (GRTT), EC 2.5.1.10
   Geranyl diphosphate + Isopentenyl diphosphate => Farnesyl diphosphate + Diphosphate  (cytosol)
   Genes: (HMPREF9465_RS08550 and (HMPREF9465_RS08550 or HMPREF9465_RS08125) and HMPREF9465_RS08550 and (HMPREF9465_RS08550 or WP_038007344.1)) or (HMPREF9465_RS08125 or HMPREF9465_RS08550)
   Rhea 19364; KEGG R02003; MetaNetX MNXR99634

3. Farnesyltranstransferase (FRTT), EC 2.5.1.29
   Farnesyl diphosphate + Isopentenyl diphosphate => 2-trans,6-trans,10-trans-geranylgeranyl diphosphate(3-) + Diphosphate  (cytosol)
   Genes: (HMPREF9465_RS08550 or WP_038007344.1) or HMPREF9465_RS08550
   MetaNetX MNXR55435

4. Farnesyltranstransferase (Trans, Trans, Cis-Geranylgeranyl Diphosphate-Generating) (FT), EC 2.5.1.-
   Farnesyl diphosphate + Isopentenyl diphosphate => Diphosphate + trans,trans,cis-Geranylgeranyl diphosphate  (cytosol)
   Genes: HMPREF9465_RS05635
   MetaNetX MNXR99666

5. Squalene epoxidase (nad[c]) (SQLE)
   H+ + NADH + O2 + squalene => (S)-2,3-epoxysqualene + H2O + NAD+  (cytosol)
   Genes: WP_005435613.1
   MetaNetX MNXR4898

Genes: HMPREF9465_RS08550, WP_038007344.1, HMPREF9465_RS08125, HMPREF9465_RS05635, WP_005435613.1